Pathway: Glycine, serine and threonine metabolism - Bacillus sp. FCW2
KEGG pathway bafc00260
Organism: Bacillus sp. FCW2 (Prokaryotes > Bacteria > Bacilli > Bacillus)
Derived from the reference map by orthology, which does not show that the pathway is active here.
Only part of this genome's gene assignments is listed here.
Class: Metabolism > Amino acid metabolism

## Betaine biosynthesis, choline => betaine (module M00555, complete in this genome)
1) Choline => Betaine aldehyde. Choline + NAD+ <=> Betaine aldehyde + NADH + H+ (R08557, EC 1.1.1.1). Catalysed by choline dehydrogenase: gbsB (K3G25_14670). Alternatively: Choline + NADP+ <=> Betaine aldehyde + NADPH + H+ (R08558, EC 1.1.1.1). Catalysed by choline dehydrogenase: gbsB.
2) Betaine aldehyde => Betaine. Betaine aldehyde + NAD+ + H2O <=> Betaine + NADH + 2 H+ (R02565, EC 1.2.1.8). Catalysed by betaine-aldehyde dehydrogenase: betB (K3G25_14665). Alternatively: Betaine aldehyde + NADP+ + H2O <=> Betaine + NADPH + 2 H+ (R02566, EC 1.2.1.8). Catalysed by betaine-aldehyde dehydrogenase: betB.

## Threonine biosynthesis, aspartate => homoserine => threonine (module M00018, partly present)
1) L-Aspartate => 4-Phospho-L-aspartate. Reaction R00480.
2) 4-Phospho-L-aspartate => L-Aspartate 4-semialdehyde. L-Aspartate 4-semialdehyde + Orthophosphate + NADP+ <=> 4-Phospho-L-aspartate + NADPH + H+ (R02291, EC 1.2.1.11). Catalysed by aspartate-semialdehyde dehydrogenase: asd (K3G25_09445).
3) L-Aspartate 4-semialdehyde <=> L-Homoserine. Reaction R01773 or R01775.
4) L-Homoserine => O-Phospho-L-homoserine. ATP + L-Homoserine <=> ADP + O-Phospho-L-homoserine (R01771, EC 2.7.1.39). Catalysed by homoserine kinase: thrB (K3G25_14040).
5) O-Phospho-L-homoserine => L-Threonine. O-Phospho-L-homoserine + H2O <=> L-Threonine + Orthophosphate (R01466, EC 4.2.3.1). Catalysed by threonine synthase: thrC (K3G25_14035).

## Glycine cleavage system (module M00621, partly present)
1) Glycine + Lipoylprotein <=> [Protein]-S8-aminomethyldihydrolipoyllysine + CO2 (R03425, EC 1.4.4.2). Catalysed by glycine cleavage system P protein (glycine dehydrogenase) subunit 1: gcvPA (K3G25_06020).
2) [Protein]-S8-aminomethyldihydrolipoyllysine + Tetrahydrofolate <=> Dihydrolipoylprotein + 5,10-Methylenetetrahydrofolate + Ammonia (R04125, EC 2.1.2.10). Catalysed by glycine cleavage system T protein (aminomethyltransferase): gcvT (K3G25_06015).
3) Dihydrolipoylprotein => Lipoylprotein. Dihydrolipoylprotein + NAD+ <=> Lipoylprotein + NADH + H+ (R03815, EC 1.8.1.4). Catalysed by dihydrolipoyl dehydrogenase: lpdA (K3G25_03030), lpdA (K3G25_06295), lpdA (K3G25_18620).
4) From the substrate of step 2: Glycine + Tetrahydrofolate => Ammonia + 5,10-Methylenetetrahydrofolate. Glycine + Tetrahydrofolate + NAD+ <=> 5,10-Methylenetetrahydrofolate + Ammonia + CO2 + NADH + H+ (R01221, EC 1.4.1.27). Catalysed by glycine cleavage system P protein (glycine dehydrogenase) subunit 1: gcvPA; dihydrolipoyl dehydrogenase: lpdA; glycine cleavage system T protein (aminomethyltransferase): gcvT; glycine cleavage system H protein: gcvH (K3G25_13760).

## Serine biosynthesis, glycerate-3P => serine (module M00020, partly present)
1) 3-Phospho-D-glycerate <=> 3-Phosphonooxypyruvate. 3-Phospho-D-glycerate + NAD+ <=> 3-Phosphonooxypyruvate + NADH + H+ (R01513, EC 1.1.1.95). Catalysed by D-3-phosphoglycerate dehydrogenase / 2-oxoglutarate reductase: serA (K3G25_06865).
2) 3-Phosphonooxypyruvate <=> O-Phospho-L-serine. O-Phospho-L-serine + 2-Oxoglutarate <=> 3-Phosphonooxypyruvate + L-Glutamate (R04173, EC 2.6.1.52). Catalysed by phosphoserine aminotransferase: serC (K3G25_00705).
3) O-Phospho-L-serine => L-Serine. Reaction R00582.

## Further reactions
Glycine <=> L-Serine. 5,10-Methylenetetrahydrofolate + Glycine + H2O <=> Tetrahydrofolate + L-Serine (R00945, EC 2.1.2.1). Catalysed by glycine hydroxymethyltransferase: glyA (K3G25_12675).
L-Serine => Pyruvate. L-Serine <=> Pyruvate + Ammonia (R00220, EC 4.3.1.17, 4.3.1.19). Catalysed by L-serine dehydratase: sdaAA (K3G25_09895), sdaAB (K3G25_09900); threonine dehydratase: ilvA (K3G25_08455).
Glycine <=> L-2-Amino-3-oxobutanoic acid. Acetyl-CoA + Glycine <=> CoA + L-2-Amino-3-oxobutanoic acid (R00371, EC 2.3.1.29). Catalysed by glycine C-acetyltransferase: K3G25_09320.
L-Threonine => 2-Oxobutanoate. L-Threonine <=> 2-Oxobutanoate + Ammonia (R00996, EC 4.3.1.19). Catalysed by threonine dehydratase: ilvA.
L-Threonine => L-2-Amino-3-oxobutanoic acid. L-Threonine + NAD+ <=> L-2-Amino-3-oxobutanoic acid + NADH + H+ (R01465, EC 1.1.1.103). Catalysed by threonine 3-dehydrogenase: tdh (K3G25_09325).
D-Serine <=> Pyruvate. D-Serine <=> Pyruvate + Ammonia (R00221, EC 4.3.1.18). Catalysed by D-serine dehydratase: dsdA (K3G25_06515).
L-Serine => Phosphatidylserine. CDP-diacylglycerol + L-Serine <=> CMP + Phosphatidylserine (R01800, EC 2.7.8.8). Catalysed by CDP-diacylglycerol---serine O-phosphatidyltransferase: pssA (K3G25_15020).
L-Serine => L-Tryptophan. L-Serine + Indoleglycerol phosphate <=> L-Tryptophan + D-Glyceraldehyde 3-phosphate + H2O (R02722, EC 4.2.1.20). Catalysed by tryptophan synthase alpha chain: trpA (K3G25_07080).
D-Glycerate => 2-Phospho-D-glycerate. D-Glycerate + ATP <=> 2-Phospho-D-glycerate + ADP (R08572, EC 2.7.1.165). Catalysed by glycerate 2-kinase: K3G25_20415.
2-Phospho-D-glycerate <=> 3-Phospho-D-glycerate (R01518, EC 5.4.2.12). Catalysed by 2,3-bisphosphoglycerate-independent phosphoglycerate mutase: gpmI (K3G25_16910).

## Modules complete in this genome
Betaine biosynthesis, choline => betaine (M00555)
